Cardiolipin Biosynthesis CL(18:4(6Z,9Z,12Z,15Z)/22:6(4Z,7Z,10Z,13Z,16Z,19Z)/22:5(7Z,10Z,13Z,16Z,19Z)/14:0) (SMP0343183)

Organism: Mus musculus
Category: Metabolite Pathway / Metabolic

Summary
Cardiolipin (CL) is an important component of the inner mitochondrial membrane where it constitutes about 20% of the total lipid composition. It is essential for the optimal function of numerous enzymes that are involved in mitochondrial energy metabolism (Wikipedia). Cardiolipin biosynthesis occurs mainly in the mitochondria, but there also exists an alternative synthesis route for CDP-diacylglycerol that takes place in the endoplasmic reticulum. This second route may supplement this pathway. All membrane-localized enzymes are coloured dark green in the image. First, dihydroxyacetone phosphate (or glycerone phosphate) from glycolysis is used by the cytosolic enzyme glycerol-3-phosphate dehydrogenase [NAD(+)] to synthesize sn-glycerol 3-phosphate. Second, the mitochondrial outer membrane enzyme glycerol-3-phosphate acyltransferase esterifies an acyl-group to the sn-1 position of sn-glycerol 3-phosphate to form 1-acyl-sn-glycerol 3-phosphate (lysophosphatidic acid or LPA). Third, the enzyme 1-acyl-sn-glycerol-3-phosphate acyltransferase converts LPA into phosphatidic acid (PA or 1,2-diacyl-sn-glycerol 3-phosphate) by esterifying an acyl-group to the sn-2 position of the glycerol backbone. PA is then transferred to the inner mitochondrial membrane to continue cardiolipin synthesis. Fourth, magnesium-dependent phosphatidate cytidylyltransferase catalyzes the conversion of PA into CDP-diacylglycerol. Fifth, CDP-diacylglycerol--glycerol-3-phosphate 3-phosphatidyltransferase synthesizes phosphatidylglycerophosphate (PGP). Sixth, phosphatidylglycerophosphatase and protein-tyrosine phosphatase dephosphorylates PGP to form phosphatidylglycerol (PG). Last, cardiolipin synthase catalyzes the synthesis of cardiolipin by transferring a phosphatidyl group from a second CDP-diacylglycerol to PG. It requires a divalent metal cation cofactor.

References
PMID 3027100, PMID 3755721, PMID 3015943, PMID 1721057, PMID 16682971, PMID 16141072